# De Novo Triacylglycerol Biosynthesis TG(20:3(5Z,8Z,11Z)/18:0/22:6(4Z,7Z,10Z,13Z,16Z,19Z)) (PW157327)

Organism: Bos taurus
Category: Metabolic
Propagated by homology from PW023928

## Summary
A triglyceride (TG, triacylglycerol, TAG, or triacylglyceride) is an ester derived from glycerol and three fatty acids. Triglycerides are the main constituents of body fat in humans and other animals, as well as vegetable fat. They are also present in the blood to enable the bidirectional transference of adipose fat and blood glucose from the liver, and are a major component of human skin oils. (Wikipedia) De novo biosynthesis of triglycerides is also known as the phosphatidic acid pathway, and it is mainly associated with the liver and adipose tissue. All membrane-localized enzymes are coloured dark green in the image. First, dihydroxyacetone phosphate (or glycerone phosphate) from glycolysis is used by the cytosolic enzyme glycerol-3-phosphate dehydrogenase [NAD(+)] to synthesize sn-glycerol 3-phosphate. Second, the mitochondrial outer membrane enzyme glycerol-3-phosphate acyltransferase esterifies an acyl-group to the sn-1 position of sn-glycerol 3-phosphate to form 1-acyl-sn-glycerol 3-phosphate (lysophosphatidic acid or LPA). The next three steps are localized to the endoplasmic reticulum membrane. The enzyme 1-acyl-sn-glycerol-3-phosphate acyltransferase converts LPA into phosphatidic acid (1,2-diacyl-sn-glycerol 3-phosphate) by esterifying an acyl-group to the sn-2 position of the glycerol backbone. Next, magnesium-dependent phosphatidate phosphatase catalyzes the conversion of phosphatidic acid into diacylglycerol. Last, the enzyme diacylglycerol O-acyltransferase synthesizes triacylglycerol from diacylglycerol and a fatty acyl-CoA.